1163743.3 (emmamglass/PATHGENN): Reactions with no subsystem
Organism: Helicobacter pylori HUP-B14
78 reactions and 59 genes.
The model names genes by KEGG entries, such as hcn:HPB14_06385. These are probably homologs, not this organism's own genes.

- ATP + tRNA uridine + C15812 <=> tRNA containing s2U + PPi + AMP + C15811 in the cytosol. [enzyme]-S-sulfanylcysteine:tRNA-uridine sulfurtransferase(ATP-hydrolysing) (EC 2.8.1.4), encoded by hcn:HPB14_06385 or hcn:HPB14_00060.
- NAD + 4-(Phosphonooxy)-threonine => NADH + CO2 + 3-Amino-2-oxopropyl phosphate in the cytosol. 4-(phosphonooxy)threonine:NAD oxidoreductase (EC 1.1.1.262), encoded by hpy:HP1583 or rhj:HZY79_12550.
- Adenylylselenate + ATP <=> 3'-Phosphoadenylylselenate + ADP + H+ in the cytosol. ATP:adenylylsulfate 3'-phosphotransferase (EC 2.7.1.25), encoded by bra:BRADO1063 or ahu:A6A40_03165 or aol:S58_11700 or pmob:HG718_01310.
- Base Q + tRNA guanine <=> tRNA queuine + Guanine in the cytosol. tRNA-guanine:queuine tRNA-ribosyltransferase (EC 2.4.2.29), encoded by psf:PSE_3210 or hcn:HPB14_01390.
- 2 GTP <=> cdiGMP + 2 PPi + 2 H+ in the cytosol. Pled (EC 2.7.7.65), encoded by hmc:HYPMC_1121 or gao:A2G06_00385 or spdr:G6053_08990 or salq:SYNTR_2283 or mev:Metev_1159 or slac:SKTS_23530.
- H2O + cdiGMP <=> 5'-Phosphoguanylyl(3'->5')guanosine + H+ in the cytosol. Phosphodiesterase (Misleading) (EC 3.1.4.52), encoded by mad:HP15_p187g91 or sks:FCN78_13890.
- 1,3-Bisphospho-D-glycerate + H2O => 3-Phosphoglycerate + Phosphate + H+ in the cytosol. Acylphosphatase (EC 3.6.1.7), encoded by kol:Kole_0583.
- 2 H+ + 2 Reducedferredoxin <=> H2 + 2 Oxidizedferredoxin in the cytosol. (FeFe)-hydrogenase (EC 1.12.7.2, 1.12.99.-), encoded by vai:BU251_04515 or atm:ANT_22050.
- CO2 + H+ + Succinyl-CoA + Reducedferredoxin <=> CoA + 2-Oxoglutarate + Oxidizedferredoxin in the cytosol. 2-oxoglutarate synthase (EC 1.2.7.3), encoded by heo:C694_03035 or hpj:jhp_0539 or hcn:HPB14_03740 or hhp:HPSH112_04070.
- NADP + 2 H+ + Oxalosuccinate <=> NADPH + CO2 + 2-Oxoglutarate in the cytosol. Oxalosuccinate Carboxy-Lyase (2-Oxoglutarate-Forming) (EC 1.1.1.42), no gene assigned.
- 10 H+ + 5 2-C-methyl-D-erythritol2-4-cyclodiphosphate + 2 Reducedferredoxin <=> 5 H2O + 5 1-Hydroxy-2-methyl-2-butenyl 4-diphosphate + 2 Oxidizedferredoxin in the cytosol. E 4 Hydroxy 3 Methylbut 2 En 1 Yl Diphosphate Oxidized Ferredoxin Oxidoreductase Hydrating, no gene assigned.
- 40 H2O + 40 ATP + N2 + 12 Reduced-ferredoxins <=> 40 ADP + 40 Phosphate + 2 NH3 + 26 H+ + 3 H2 + 12 Oxidized-ferredoxins in the cytosol. rxn41598_c (EC 1.18.6.2), no gene assigned.
- Adenosine 3-5-bisphosphate + H2O => Phosphate + AMP in the cytosol. 3'(2'),5'-BISPHOSPHATE-NUCLEOTIDASE-RXN (EC 3.1.3.7), encoded by mgos:DIU38_022170 or kst:KSMBR1_2007 or dat:HRM2_10850.
- 4 Cytochrome c2+ + O2 + 4 H+ <=> 4 Cytochrome c3+ + 2 H2O in the cytosol. Cytochrome C Oxidase (EC 1.7.2.1, 1.9.3.1), encoded by hhy:Halhy_4875 or rbar:AWN76_001580 or gst:HW35_16095 or gim:F1728_07330.
- 3 O2 + 12 H+ + 4 Cytochrome c2+ <=> 6 H2O + 4 Cytochrome c3+ in the cytosol. Ferrocytochrome C Oxygen Oxidoreductase, no gene assigned.
- 5 PRPP + 3 Quinolinate + H+ => 13 CO + 6 PPi + 3 Nicotinate ribonucleotide in the cytosol. Nicotinate Nucleotide Pyrophosphate Phosphoribosyltransferase Carboxylating, encoded by hcn:HPB14_06485.
- Methanol + H2O2 => Formaldehyde + 2 H2O in the cytosol. Methanol Hydrogen Peroxide Oxidoreductase (EC 1.11.1.21, 1.11.1.6, 1.11.1.7), encoded by hcn:HPB14_02305 or hcn:HPB14_02260.
- N-Acetylmuramoyl-Ala + H2O <=> N-Acetyl-D-muramoate + L-Alanine in the cytosol. N-Acetylmuramoyl-Ala amidohydrolase (EC 3.5.1.28), encoded by bmyc:DJ92_3771 or hcn:HPB14_02805 or meku:HUW50_01510.
- 0.05 L-Histidine + 0.5 L-Alanine + 0.25 L-Arginine + 0.5 L-Asparagine + 0.5 L-Aspartate + 0.05 L-Cysteine + 0.25 L-Glutamine + 0.5 L-Glutamate + 0.5 Glycine + 0.5 L-Isoleucine + 0.5 L-Leucine + 0.5 L-Lysine + 0.25 L-Methionine + 0.5 L-Phenylalanine + 0.25 L-Proline + 0.5 L-Serine + 0.5 L-Threonine + 0.05 L-Tryptophan + 0.25 L-Tyrosine + 0.5 L-Valine + H2O + 20 ATP => Protein biosynthesis + 20 ADP + 20 Phosphate in the cytosol. Protein biosynthesis, no gene assigned.
- 0.4 Protein biosynthesis + 0.15 RNA transcription + 0.05 DNA replication + 0.05 Lipid + 0.2 Cofactor Pool + 20 H2O + 20 ATP => Biomass + 20 ADP + 20 Phosphate in the cytosol. Biomass Reaction, no gene assigned.
- Vitamin K + NADH + H+ <=> Reduced Vitamin K + NAD in the cytosol. NADH:(quinone-acceptor) oxidoreductase (EC 1.6.5.2), encoded by nfl:COO91_09406.
- Citrate <=> Isocitrate in the cytosol. Aconitate Hydratase, Glyoxysome (EC 4.2.1.3), encoded by hcn:HPB14_02770.
- Se-Methylselenocysteine + (5-L-Glutamyl)-peptide <=> 5-L-Glutamyl-Se-methylselenocysteine + Peptide in the cytosol. (5-L-Glutamyl)-Peptide:Se-Methylselenocysteine 5-Glutamyltransferase (EC 2.3.2.2), encoded by hcn:HPB14_05265.
- Leukotriene C4 + H2O <=> LTD4 + 2-Aminoglutaric acid in the cytosol. gamma-glutamyltranspeptidase family protein (EC 2.3.2.2), encoded by hcn:HPB14_05265.
- 2-Aminoglutaric acid + H+ + L-3-Cyanoalanine => gamma-Glutamyl-3-aminopropiononitrile + H2O + CO2 in the cytosol. Gamma Glutamyl Beta Aminopropiononitrile Amidohydrolase, encoded by hcn:HPB14_05265.
- Lipoamide + H+ + 3-Methyl-2-oxobutanoate => S-(2-Methylpropionyl)-dihydrolipoamide + CO2 in the cytosol. 3-Methyl-2-Oxobutanoate:Lipoamide Oxidoreductase(Decarboxylating And Acceptor-2-Methylpropanoylating) (EC 1.2.4.4), encoded by vbs:EGM51_15505.
- 2-Oxo-3-methylvalerate + H+ + Lipoamide <=> S-(2-Methylbutanoyl)-dihydrolipoamide + CO2 in the cytosol. 2-oxoisovalerate dehydrogenase, putative / 3-methyl-2-oxobutanoate dehydrogenase, putative / branched-chain alpha-keto acid dehydrogenase E1 alpha subunit, putative (EC 1.2.4.4), encoded by vbs:EGM51_15505.
- O2 + L-Malate => H2O2 + Oxaloacetate in the cytosol. Malate Oxidase (EC 1.1.3.3), encoded by hpb:HELPY_0083.
- Acyl-[acyl-carrier protein] + NADP <=> trans-2,3-Dehydroacyl-[acyl-carrier protein] + NADPH + H+ in the cytosol. 1.3.1.10-RXN (EC 1.3.1.104, 1.3.1.39), encoded by hcn:HPB14_00945.
- 6-O-phosphonato-alpha-D-glucopyranose + NADP <=> NADPH + H+ + 6-phospho-D-glucono-1-5-lactone in the cytosol. Glucose 6-Phosphate Dehydrogenase (G6P-A) (EC 1.1.1.49), encoded by hcn:HPB14_05145.
- Selenomethionine + H2O + ATP <=> Se-Adenosylselenomethionine + Phosphate + PPi + H+ in the cytosol. Atp:L-Selenomethione S-Adenosyltransferase (EC 2.5.1.6), encoded by hcn:HPB14_00955.
- N-Acetyl-beta-D-glucosamine + ATP <=> 2-acetamido-2-deoxy-1-O-phosphonato-alpha-D-glucopyranose + ADP + H+ in the cytosol. ATP:N-acetyl-D-glucosamine 1-phosphotransferase (EC 2.7.1.162), encoded by rva:Rvan_3095.
- Purine + Ribose 1-phosphate => Nebularine + Phosphate in the cytosol. Purine-Nucleoside:Phosphate Ribosyltransferase (EC 2.4.2.1), encoded by hcn:HPB14_05575 or mfq:MYF_00405.
- 4-Carboxy-4-hydroxy-2-oxoadipate <=> 4-Carboxy-2-oxo-3-hexenedioate + H2O in the cytosol. 4-Carboxy-4-hydroxy-2-oxoadipate hydro-lyase (EC 4.2.1.80), encoded by ebw:BWG_0239.
- Plastoquinol-9 + 2 Oxidized plastocyanin <=> Plastoquinone A + 2 Reduced plastocyanin + 2 H+ in the cytosol. Plastoquinol:oxidized-plastocyanin oxidoreductase (EC 1.10.9.1), encoded by gbm:Gbem_1088.
- Plastoquinol-1 + 2 Oxidized plastocyanin <=> Plastoquinone-1 + 2 H+ + 2 Reduced plastocyanin in the cytosol. Plastoquinol:oxidized-plastocyanin oxidoreductase (EC 1.10.9.1), encoded by gbm:Gbem_1088.
- dTDPglucose <=> dTDP-galactose in the cytosol. dTDPglucose 4-epimerase (EC 5.1.3.2), encoded by hcn:HPB14_05110.
- Monocarboxylic acid amide + H2O <=> NH3 + Carboxylic acid in the cytosol. Monocarboxylic acid amide amidohydrolase (EC 3.5.1.4), encoded by hpe:HPELS_05270.
- Cobalt-precorrin 6B + 2 S-Adenosyl-L-methionine <=> Cobalt-precorrin 8 + CO2 + 2 S-Adenosyl-homocysteine + H+ in the cytosol. precorrin-6Y C5,15-methyltransferase (decarboxylating) (EC 2.1.1.132), encoded by pbq:C3V37_02295.
- H2S2O3 + O-Acetyl-L-serine + trdrd <=> Sulfite + Acetate + H+ + L-Cysteine + trdox in the cytosol. O3-Acetyl-L-serine acetate-lyase (adding hydrogen sulfide) (EC 2.5.1.47, 2.5.1.49), encoded by hcn:HPB14_00525.
- 3 H2O + NADP + H2S <=> NADPH + 5 H+ + Sulfite in the cytosol. Hydrogen Sulfide Nadp Oxidoreductase, no gene assigned.
- tRNA with a 3' cytidine + CTP <=> tRNA with a 3' CC + PPi + H+ in the cytosol. CTP:tRNA cytidylyltransferase (EC 2.7.7.72), encoded by psor:RSJ16_14500.
- tRNA with a 3' CC + ATP <=> tRNA with a 3' CCA end + PPi + H+ in the cytosol. ATP:tRNA adenylyltransferase (EC 2.7.7.72), encoded by psor:RSJ16_14500.
- ProtoporphyrinogenIX <=> 6 H+ + Protoporphyrin in the cytosol. protoporphyrinogen oxidase anaerobic, no gene assigned.
- 3 Fumarate + ProtoporphyrinogenIX <=> 3 Succinate + Protoporphyrin in the cytosol. protoporphyrinogen oxidase (anaerobic) (EC 1.3.3.4), no gene assigned.
- H2O [extracellular] + 2 K+ [extracellular] + ATP [cytosol] + 3 Na+ [extracellular] <=> 2 K+ [cytosol] + ADP [cytosol] + Phosphate [cytosol] + H+ [cytosol] + 3 Na+ [cytosol]. Sodium Pump (EC 3.6.3.9, 7.2.2.l), no gene assigned.
- 0.5 CTP + 0.5 UTP + 2 ATP + 0.5 GTP + H2O => RNA transcription + 2 ADP + 2 Phosphate + PPi in the cytosol. RNA transcription, no gene assigned.
- H2O + 5-Methyltetrahydrofolate => 4 H+ + 10-Formyltetrahydrofolate in the cytosol. Methenyltetrahydrofolate cyclohydrolase (EC 3.5.4.9), no gene assigned.
- 6 NADH + PPi + AMP + 7 Acetyl-CoA + 7 H+ + 6 FADH2 => 6 H2O + ATP + 6 NAD + 7 CoA + 6 FAD + Myristic acid in the cytosol. Fatty acid oxidation (tetradecanoate), no gene assigned.
- 1,2-ditetradecanoyl-sn-glycerol 3-phosphate + H2O <=> Myristic acid + 1-tetradecanoyl-sn-glycerol 3-phosphate + 2 H+ in the cytosol. Phospholipase A2 (phosphatidate, n-C14:0) (periplasm) (EC 3.1.1.4), no gene assigned.
- H2O + 1-tetradecanoyl-sn-glycerol 3-phosphate <=> H+ + Glycerol-3-phosphate + Myristic acid in the cytosol. Lysophospholipase L1 (2-acylglycerophosphotidate, n-C14:0) (periplasm) (EC 3.1.1.5), no gene assigned.
- CDP-1,2-dihexadecanoylglycerol + Glycerol-3-phosphate <=> CMP + Phosphatidylglycerophosphate dihexadecanoyl in the cytosol. Phosphatidylglycerol synthase (n-C16:0) (EC 2.7.8.5), no gene assigned.
- 0.005 Phosphatidylglycerophosphate ditetradecanoyl + 0.005 Phosphatidylglycerophosphate dihexadecanoyl + 0.005 Diglucosyl-1,2 dimyristoylglycerol + 0.005 Monoglucosyl-1,2 dimyristoylglycerol + 0.005 Phosphatidylglycerol dioctadecanoyl + 0.005 Diglucosyl-1,2 dipalmitoylglycerol + 0.005 Monoglucosyl-1,2 dipalmitoylglycerol => Lipid in the cytosol. Lipid composition, no gene assigned.
- 1-octadecanoyl-sn-glycerol 3-phosphate + H2O <=> ocdca + H+ + Glycerol-3-phosphate in the cytosol. Lysophospholipase L1 (2-acylglycerophosphotidate, n-C18:0) (periplasm) (EC 3.1.1.5), no gene assigned.
- CDP-1,2-ditetradecanoylglycerol + Glycerol-3-phosphate <=> CMP + Phosphatidylglycerophosphate ditetradecanoyl in the cytosol. Phosphatidylglycerol synthase (n-C14:0) (EC 2.7.8.5), no gene assigned.
- 2-hexadecanoyl-sn-glycerol 3-phosphate + H2O <=> 2 H+ + Glycerol-3-phosphate + Palmitate in the cytosol. Lysophospholipase L2 (2-acylglycerophosphotidate, n-C16:0) (EC 3.1.1.5), no gene assigned.
- H2O + 1,2-dihexadecanoyl-sn-glycerol 3-phosphate <=> H+ + Palmitate + 2-hexadecanoyl-sn-glycerol 3-phosphate in the cytosol. Phospholipase A1 (phosphatidate, n-C16:0) (periplasm) (EC 3.1.1.32), no gene assigned.
- 1,2-dioctadecanoyl-sn-glycerol 3-phosphate + H2O <=> 2 H+ + ocdca + 1-octadecanoyl-sn-glycerol 3-phosphate in the cytosol. Phospholipase A2 (phosphatidate, n-C18:0) (periplasm) (EC 3.1.1.4), no gene assigned.
- 3 H2O + 3 NADPH + Selenide <=> 3 NADP + 10 H+ + Selenite in the cytosol. Hydrogen selenide:NADP+ oxidoreductase (EC 1.8.1.2), no gene assigned.
- dATP + 0.5 dCTP + TTP + 0.5 dGTP + 4 ATP + H2O => DNA replication + 4 ADP + 4 Phosphate + PPi in the cytosol. DNA replication, no gene assigned.
- 7 NADH + PPi + AMP + 8 Acetyl-CoA + 8 H+ + 7 FADH2 => Palmitate + 7 H2O + ATP + 7 NAD + 8 CoA + 7 FAD in the cytosol. Fatty acid oxidation (n-C16:0), no gene assigned.
- 3 Nitrite <=> H2O + H+ + Nitrate + 2 NO in the cytosol. Nitrite:Nitrite Oxidoreductase (EC 1.7.6.1), no gene assigned.
- 2 NO + NADH-P-OR-NOP + 2 O2 <=> 2 Nitrate + NAD(P)+ + H+ in the cytosol. Nitric Oxide,Nad(P)H:Oxygen Oxidoreductase (EC 1.14.12.17), no gene assigned.
- 4 O2 + 2 L-Arginine + 4 H+ + 3 Reduced-flavodoxins <=> 4 H2O + 2 Citrulline + 2 NO + 3 Oxidized-flavodoxins in the cytosol. rxn40643_c (EC 1.14.14.47), no gene assigned.
- 1,2-Diacyl-sn-glycerol ditetradecanoyl + UDP-glucose <=> UDP + Monoglucosyl-1,2 dimyristoylglycerol in the cytosol. myristoyl-UDP-glucosyltransferase (monoglucosyl), no gene assigned.
- UDP-glucose + Monoglucosyl-1,2 dimyristoylglycerol <=> UDP + Diglucosyl-1,2 dimyristoylglycerol in the cytosol. myristoyl-UDP-glucosyltransferase (diglucosyl), no gene assigned.
- CDP-1,2-dihexadecanoylglycerol + H2O <=> 1,2-dihexadecanoyl-sn-glycerol 3-phosphate + CMP + H+ in the cytosol. CDP-Diacylglycerol pyrophostatase (n-C16:0) (EC 3.6.1.26), no gene assigned.
- 1,2-Diacyl-sn-glycerol dihexadecanoyl + ATP <=> ADP + 1,2-dihexadecanoyl-sn-glycerol 3-phosphate in the cytosol. diacylglycerol kinase (n-C16:0) (EC 2.7.1.107), no gene assigned.
- 0.005 Mn2+ + 0.005 Cl- + 0.005 BIOT + 0.005 PAN + 0.005 Pyridoxol + 0.005 Folate + 0.005 Nicotinamide + 0.005 ABEE + 0.005 Riboflavin + 0.005 Thiamin + 0.005 Co2+ + 0.005 Mg + 0.005 Na+ + 0.005 Ca2+ + 0.005 Fe2+ + 0.005 K+ + 0.005 Acetyl-CoA + 0.0005 CoA + 0.0005 FAD + 0.005 NAD + 0.005 NADH + 0.005 NADP + 0.005 NADPH + 0.005 ATP + 0.005 ADP + 0.5 Phosphate + 0.005 PPi + 0.005 GTP + 0.005 GDP => Cofactor Pool in the cytosol. Cofactor Pool, no gene assigned.
- CDP-1,2-ditetradecanoylglycerol + H2O <=> CMP + H+ + 1,2-ditetradecanoyl-sn-glycerol 3-phosphate in the cytosol. CDP-Diacylglycerol pyrophostatase (n-C14:0) (EC 3.6.1.26), no gene assigned.
- ATP + 1,2-Diacyl-sn-glycerol ditetradecanoyl <=> ADP + 1,2-ditetradecanoyl-sn-glycerol 3-phosphate in the cytosol. diacylglycerol kinase (n-C14:0) (EC 2.7.1.107), no gene assigned.
- 8 NADH + PPi + AMP + 9 Acetyl-CoA + 9 H+ + 8 FADH2 => 8 H2O + ATP + 8 NAD + 9 CoA + 8 FAD + ocdca in the cytosol. Fatty acid oxidation (octadecanoate), no gene assigned.
- UDP-glucose + 1,2-Diacyl-sn-glycerol dihexadecanoyl <=> UDP + Monoglucosyl-1,2 dipalmitoylglycerol in the cytosol. palmitoyl-UDP-glucosyltransferase (monoglucosyl), no gene assigned.
- Monoglucosyl-1,2 dipalmitoylglycerol + UDP-glucose <=> Diglucosyl-1,2 dipalmitoylglycerol + UDP in the cytosol. palmitoyl-UDP-glucosyltransferase (diglucosyl), no gene assigned.
- Carboxybiotin-carboxyl-carrier protein + Acetyl-CoA <=> Holo-[carboxylase] + Malonyl-CoA in the cytosol. Acetyl-Coa Carboxylase (Biotin-Dependent) (EC 6.4.1.2), encoded by hcn:HPB14_03905 or hcn:HPB14_04625.
- ATP + H2CO3 + Holo-[carboxylase] <=> ADP + Phosphate + H+ + Carboxybiotin-carboxyl-carrier protein in the cytosol. biotin carboxylase (EC 6.3.4.14), encoded by hpl:HPB8_418.
- 2 Phosphatidylglycerol dioctadecanoyl <=> cardiolipin tetraoctadecanoyl + Glycerol in the cytosol. cardiolipin synthase (periplasmic, n-C18:0), no gene assigned.
- cardiolipin tetraoctadecanoyl + H2O <=> 1,2-dioctadecanoyl-sn-glycerol 3-phosphate + Phosphatidylglycerol dioctadecanoyl in the cytosol. cardiolipin hydrolase (periplasm, n-C18:0), no gene assigned.

Genes: hcn:HPB14_06385, hcn:HPB14_00060, hpy:HP1583, rhj:HZY79_12550, bra:BRADO1063, ahu:A6A40_03165, aol:S58_11700, pmob:HG718_01310, psf:PSE_3210, hcn:HPB14_01390, hmc:HYPMC_1121, gao:A2G06_00385, spdr:G6053_08990, salq:SYNTR_2283, mev:Metev_1159, slac:SKTS_23530, kol:Kole_0583, vai:BU251_04515, atm:ANT_22050, mgos:DIU38_022170, kst:KSMBR1_2007, dat:HRM2_10850, hcn:HPB14_03905, hcn:HPB14_04625, heo:C694_03035, hpj:jhp_0539, hcn:HPB14_03740, hhp:HPSH112_04070, hhy:Halhy_4875, rbar:AWN76_001580, gst:HW35_16095, gim:F1728_07330, hcn:HPB14_06485, hcn:HPB14_02305, hcn:HPB14_02260, hpl:HPB8_418, bmyc:DJ92_3771, hcn:HPB14_02805, meku:HUW50_01510, nfl:COO91_09406, hcn:HPB14_02770, hcn:HPB14_05265, vbs:EGM51_15505, hpb:HELPY_0083, hcn:HPB14_00945, hcn:HPB14_05145, mad:HP15_p187g91, sks:FCN78_13890, hcn:HPB14_00955, rva:Rvan_3095, hcn:HPB14_05575, mfq:MYF_00405, ebw:BWG_0239, gbm:Gbem_1088, hcn:HPB14_05110, hpe:HPELS_05270, pbq:C3V37_02295, hcn:HPB14_00525, psor:RSJ16_14500